One subsystem of Path2Models BMID000000141462, a genome-scale metabolic model of Cellulophaga lytica (strain ATCC 23178 / DSM 7489 / JCM 8516 / NBRC 14961 / NCIMB 1423 / VKM B-1433 / Cy l20): 17 reactions and 22 genes.
The model assigns no subsystems; reactions are grouped by the KEGG pathway of their KEGG reaction, so a group may be only a fragment of its pathway. Arrows are two-way because the pipeline did not curate directions.

- D-fructofuranose 1,6-bisphosphate(4-) <-> D-glyceraldehyde 3-phosphate + glycerone phosphate in the intracellular. D-fructose-1,6-bisphosphate D-glyceraldehyde-3-phosphate-lyase (glycerone-phosphate-forming) (EC 4.1.2.13), encoded by fbaA or MetaCyc_GHJM_663_MONOMER.
- glycerone phosphate <-> D-glyceraldehyde 3-phosphate in the intracellular. D-glyceraldehyde-3-phosphate aldose-ketose-isomerase (EC 5.3.1.1), encoded by tpiA or MetaCyc_GHJM_2366_MONOMER.
- D-glyceraldehyde + glycerone phosphate <-> D-fructofuranose 1-phosphate(2-) in the intracellular. D-Fructose 1-phosphate D-glyceraldehyde-3-phosphate-lyase (EC 4.1.2.13), encoded by fbaA or MetaCyc_GHJM_663_MONOMER.
- H(+) + D-fructofuranose 1,6-bisphosphate(4-) + ADP <-> ATP + beta-D-fructofuranose 6-phosphate(2-) in the intracellular. ATP:D-fructose-6-phosphate 1-phosphotransferase (EC 2.7.1.11), encoded by pfkA or fbp or MetaCyc_GHJM_2648_MONOMER.
- H2O + D-fructofuranose 1,6-bisphosphate(4-) <-> beta-D-fructofuranose 6-phosphate(2-) + phosphate in the intracellular. D-Fructose-1,6-bisphosphate 1-phosphohydrolase (EC 3.1.3.11), encoded by fbp or pfkA or MetaCyc_GHJM_1781_MONOMER.
- H(+) + ADP + beta-D-fructofuranose 6-phosphate(2-) <-> beta-D-fructofuranose + ATP in the intracellular. ATP:D-fructose 6-phosphotransferase (EC 2.7.1.1, 2.7.1.4), encoded by CELLY_RS14505.
- alpha-D-glucose <-> beta-D-fructofuranose in the intracellular. alpha-D-Glucose aldose-ketose-isomerase (EC 5.3.1.5), encoded by xylA.
- H(+) + NADH(2-) + beta-D-fructofuranose <-> D-mannitol + NAD(+) in the intracellular. D-Mannitol:NAD+ 2-oxidoreductase (EC 1.1.1.11, 1.1.1.67), encoded by CELLY_RS14500.
- beta-D-fructofuranose 6-phosphate(2-) <-> D-mannopyranose 6-phosphate(2-) in the intracellular. D-mannose-6-phosphate aldose-ketose-isomerase (EC 5.3.1.8), encoded by CELLY_RS02565 or MetaCyc_GHJM_519_MONOMER.
- alpha-D-mannose 1-phosphate(2-) <-> D-mannopyranose 6-phosphate(2-) in the intracellular. D-mannose 6-phosphate 1,6-phosphomutase (EC 5.4.2.8), encoded by glmM or MetaCyc_GHJM_2869_MONOMER.
- H(+) + D-fructofuranose 1,6-bisphosphate(4-) + phosphate <-> diphosphate(3-) + beta-D-fructofuranose 6-phosphate(2-) in the intracellular. diphosphate:D-fructose-6-phosphate 1-phosphotransferase (EC 2.7.1.90), encoded by fbp or pfkA.
- H(+) + GTP + alpha-D-mannose 1-phosphate(2-) <-> diphosphate(3-) + GDP-alpha-D-mannose in the intracellular. GTP:alpha-D-mannose-1-phosphate guanylyltransferase (EC 2.7.7.13), encoded by CELLY_RS10440 or MetaCyc_GHJM_2115_MONOMER.
- H2O + GDP-4-dehydro-6-deoxy-alpha-D-mannose(2-) <-> GDP-alpha-D-mannose in the intracellular. GDP-mannose 4,6-hydro-lyase (GDP-4-dehydro-6-deoxy-D-mannose-forming) (EC 4.2.1.47), encoded by gmd or MetaCyc_GHJM_2670_MONOMER.
- H(+) + GDP-alpha-D-mannose + phosphate <-> H(+) + GDP(2-) + alpha-D-mannose 1-phosphate(2-) in the intracellular. GDP:D-mannose-1-phosphate guanylyltransferase (EC 2.7.7.22), encoded by CELLY_RS10440.
- H(+) + GDP-4-dehydro-6-deoxy-alpha-D-mannose(2-) + NADPH <-> GDP-beta-L-fucose(2-) + NADP(+) in the intracellular. GDP-L-fucose:NADP+ 4-oxidoreductase (3,5-epimerizing) (EC 1.1.1.271), encoded by CELLY_RS13190 or MetaCyc_GHJM_2671_MONOMER.
- L-rhamnofuranose <-> L-rhamnopyranose in the intracellular. R02438, no gene assigned.
- alginate <-> alginate in the intracellular. Poly(beta-D-1,4-mannuronide) lyase (EC 4.2.2.11, 4.2.2.3), encoded by CELLY_RS01455.

Genes: fbaA, MetaCyc_GHJM_663_MONOMER, tpiA, MetaCyc_GHJM_2366_MONOMER, pfkA, fbp, MetaCyc_GHJM_2648_MONOMER, MetaCyc_GHJM_1781_MONOMER, xylA, CELLY_RS14500, CELLY_RS14505, CELLY_RS02565, MetaCyc_GHJM_519_MONOMER, glmM, MetaCyc_GHJM_2869_MONOMER, CELLY_RS13190, MetaCyc_GHJM_2671_MONOMER, gmd, MetaCyc_GHJM_2670_MONOMER, CELLY_RS10440, MetaCyc_GHJM_2115_MONOMER, CELLY_RS01455

Subsystem: Fructose and mannose metabolism